Streptomycin biosynthesis in Serratia marcescens
Subsystem of Serratia_marcescens_subsp__marcescens_ATCC_13880_SEED_model (auz107/DS_Lab), a genome-scale metabolic model of Serratia marcescens. It holds 6 reactions and 8 genes.
The model file names no subsystems; reactions are grouped by the subsystem or pathway that their identifiers have in BiGG, VMH, KEGG or MetaCyc, so a group may be only a fragment of its pathway.

1. dTTP:alpha-D-glucose-1-phosphate thymidylyltransferase (rxn01675_c0), EC 2.7.7.33
   TTP + Glucose-1-phosphate ⇌ dTDPglucose + PPi  (cytosol_0)
   Genes: kb|g.242798.CDS.88 or kb|g.242798.CDS.424

2. dTDPglucose 4,6-hydro-lyase (rxn01997_c0), EC 4.2.1.46
   dTDPglucose → dTDP-4-oxo-6-deoxy-D-glucose + H2O  (cytosol_0)
   Genes: kb|g.242798.CDS.3718 or kb|g.242798.CDS.816 or kb|g.242798.CDS.517

3. dTDP-4-dehydro-6-deoxy-D-glucose 3,5-epimerase (rxn02000_c0), EC 5.1.3.13
   dTDP-4-oxo-6-deoxy-D-glucose → dTDP-4-oxo-L-rhamnose  (cytosol_0)
   Genes: unknown gene

4. dTDP-6-deoxy-L-mannose:NADP+ 4-oxidoreductase (rxn02003_c0), EC 1.1.1.133
   dTDP-4-oxo-L-rhamnose + H+ + NADPH → NADP + dTDP-rhamnose  (cytosol_0)
   Genes: unknown gene

5. myo-Inositol:NAD+ 2-oxidoreductase (rxn00879_c0), EC 1.1.1.18
   L-Inositol + NAD ⇌ H+ + 2-Inosose + NADH  (cytosol_0)
   Genes: kb|g.242798.CDS.3397 or kb|g.242798.CDS.3371

6. ATP:D-glucose 6-phosphotransferase (rxn00216_c0), EC 2.7.1.1
   D-Glucose + ATP ⇌ D-glucose-6-phosphate + ADP  (cytosol_0)
   Genes: kb|g.242798.CDS.2209

Genes: kb|g.242798.CDS.88, kb|g.242798.CDS.424, kb|g.242798.CDS.3397, kb|g.242798.CDS.3371, kb|g.242798.CDS.3718, kb|g.242798.CDS.816, kb|g.242798.CDS.517, kb|g.242798.CDS.2209